Histidine metabolism in an organism or community that the file does not name
Subsystem of pathway_annotated_M_model (cdalldorf/coralme), a genome-scale metabolic model of an organism or community that the file does not name. It holds 16 reactions and 22 genes.
The model file names no subsystems; reactions are grouped by the subsystem or pathway that their identifiers have in BiGG, VMH, KEGG or MetaCyc, so a group may be only a fragment of its pathway.

- Allantoate + H2O <=> (-)-Ureidoglycolate + Urea in the cytosol. Allantoate amidinohydrolase  reversible (EC 3.5.3.4), encoded by G_PA14_44850 [NCTC13359_04477].
- ATP + 5-Phospho-alpha-D-ribose 1-diphosphate => Diphosphate + 1-(5-Phosphoribosyl)-ATP in the cytosol. ATP phosphoribosyltransferase (EC 2.4.2.17), encoded by G_PA14_57800 [NCTC13359_05547] and G_PA14_65250 [NCTC13359_06232].
- H2O + 1-(5-Phosphoribosyl)-ATP => H+ + Diphosphate + 1-(5-Phosphoribosyl)-AMP in the cytosol. Phosphoribosyl-ATP pyrophosphatase (EC 3.6.1.31), encoded by G_PA14_66950 [NCTC13359_06367].
- H2O + 1-(5-Phosphoribosyl)-AMP => 1-(5-Phosphoribosyl)-5-[(5-phosphoribosylamino)methylideneamino]imidazole-4-carboxamide in the cytosol. Phosphoribosyl-AMP cyclohydrolase (EC 3.5.4.19), encoded by G_PA14_66940 [NCTC13359_06366].
- 1-(5-Phosphoribosyl)-5-[(5-phosphoribosylamino)methylideneamino]imidazole-4-carboxamide <=> 5-[(5-phospho-1-deoxyribulos-1-ylamino)methylideneamino]-1-(5-phosphoribosyl)imidazole-4-carboxamide in the cytosol. 1-(5-phosphoribosyl)-5-[(5-phosphoribosylamino)methylideneamino)imidazole-4-carboxamide isomerase (EC 5.3.1.16), encoded by G_PA14_67890 [NCTC13359_06443].
- L-Glutamine + 5-[(5-phospho-1-deoxyribulos-1-ylamino)methylideneamino]-1-(5-phosphoribosyl)imidazole-4-carboxamide => 5-Amino-1-(5-Phospho-D-ribosyl)imidazole-4-carboxamide + D-erythro-1-(Imidazol-4-yl)glycerol 3-phosphate + L-Glutamate + H+ in the cytosol. Imidazole-glycerol-3-phosphate synthase (EC 2.4.2.-, 4.1.3.-), encoded by G_PA14_67880 [NCTC13359_06442] and G_PA14_67920 [NCTC13359_06445].
- D-erythro-1-(Imidazol-4-yl)glycerol 3-phosphate => H2O + 3-(Imidazol-4-yl)-2-oxopropyl phosphate in the cytosol. Imidazoleglycerol-phosphate dehydratase (EC 4.2.1.19), encoded by G_PA14_67930 [NCTC13359_06446].
- L-Glutamate + 3-(Imidazol-4-yl)-2-oxopropyl phosphate => 2-Oxoglutarate + L-Histidinol phosphate in the cytosol. Histidinol-phosphate transaminase (EC 2.6.1.9), encoded by G_PA14_23290 [NCTC13359_02320] or G_PA14_31820 [NCTC13359_03248] or G_PA14_57770 [NCTC13359_05545].
- H2O + L-Histidinol phosphate => L-Histidinol + Phosphate in the cytosol. Histidinol-phosphatase (EC 3.1.3.15, 3.1.3.82, 3.1.3.83), encoded by G_PA14_00070 [NCTC13359_00373] or G_PA14_04380 [NCTC13359_00709].
- H2O + L-Histidinol + 2 Nicotinamide adenine dinucleotide => 3 H+ + L-Histidine + 2 Nicotinamide adenine dinucleotide - reduced in the cytosol. Histidinol dehydrogenase (EC 1.1.1.23), encoded by G_PA14_57780 [NCTC13359_05546].
- L-Histidine => Ammonium + Urocanate in the cytosol. Histidase r (EC 4.3.1.3, 1.8.4.-), encoded by G_PA14_67260 [NCTC13359_06393] or G_PA14_67320 [NCTC13359_06398].
- H2O + Urocanate => 4-Imidazolone-5-propanoate in the cytosol. Urocanase (EC 4.2.1.49), encoded by G_PA14_67350 [NCTC13359_06400].
- 4-Imidazolone-5-propanoate + H2O => N-Formimidoyl-L-glutamate + H+ in the cytosol. Imidazolonepropionase (EC 3.5.2.-, 3.5.2.7), encoded by G_PA14_67250 [NCTC13359_06392].
- N-Formimidoyl-L-glutamate + H2O + H+ => Formamide + L-Glutamate in the cytosol. Formimidoylglutamase (EC 3.5.3.8), encoded by G_PA14_23170 [NCTC13359_02309].
- N-Formimidoyl-L-glutamate + H2O + H+ => N-Formyl-L-glutamate + Ammonium in the cytosol. N formimino L glutamate inimohydrolase (EC 3.5.3.13), encoded by G_PA14_67440 [NCTC13359_06406].
- N-Formyl-L-glutamate + H2O => Formate + L-Glutamate in the cytosol. N Formyl L glutamate amidohydrolase (EC 3.5.3.8), encoded by G_PA14_67240 [NCTC13359_06391].